Lactobacillus salivarius str. Ren (Tjmoutinho/Lactobacillus): Fatty acid biosynthesis
Organism: Ligilactobacillus salivarius str. Ren
18 reactions and 5 genes.
The model file names no subsystems; reactions are grouped by the subsystem or pathway that their identifiers have in BiGG, VMH, KEGG or MetaCyc, so a group may be only a fragment of its pathway.

1. Dodecanoyl-[acyl-carrier protein]:malonyl-CoA C-acyltransferase(decarboxylating, oxoacyl- and enoyl-reducing), EC 1.3.1.9, 2.3.1.86
   NADH + 2 H+ + (2E)-Dodecenoyl-[acp] => NAD + Dodecanoyl-ACP  (cytosol)
   Genes: 1194971_._3_._peg_._471

2. dodecanoyl-[acyl-carrier-protein]:malonyl-[acyl-carrier-protein] C-acyltransferase (decarboxylating), EC 2.3.1.179, 2.3.1.180, 2.3.1.41
   Dodecanoyl-ACP + Malonyl-acyl-carrierprotein- => CO2 + 3-oxotetradecanoyl-acp + ACP  (cytosol)
   Genes: (1194971_._3_._peg_._1195 or 1194971_._3_._peg_._461) and 1194971_._3_._peg_._465

3. [Acyl-carrier-protein] acetyltransferase
   CoA + H+ + hexadecanoyl-acp <=> Palmitoyl-CoA + ACP  (cytosol)
   Genes: 1194971_._3_._peg_._463

4. Malonyl-CoA:[acyl-carrier-protein] S-malonyltransferase, EC 2.3.1.39, 2.3.1.85, 2.3.1.86
   H+ + Malonyl-CoA + ACP <=> CoA + Malonyl-acyl-carrierprotein-  (cytosol)
   Genes: 1194971_._3_._peg_._463

5. butyryl-[acyl-carrier protein]:malonyl-[acyl-carrier-protein] C-acyltransferase (decarboxylating), EC 2.3.1.179, 2.3.1.180, 2.3.1.41
   Butyryl-ACP + Malonyl-acyl-carrierprotein- => CO2 + 3-Oxohexanoyl-[acp] + ACP  (cytosol)
   Genes: (1194971_._3_._peg_._1195 or 1194971_._3_._peg_._461) and 1194971_._3_._peg_._465

6. acetyl-CoA:[acyl-carrier-protein] S-acetyltransferase, EC 2.3.1.179, 2.3.1.180, 2.3.1.38
   Acetyl-CoA + ACP <=> CoA + Acetyl-ACP  (cytosol)
   Genes: (1194971_._3_._peg_._1195 or 1194971_._3_._peg_._461) and 1194971_._3_._peg_._465

7. Acyl-[acyl-carrier-protein]:malonyl-[acyl-carrier-protein] C-acyltransferase (decarboxylating), EC 2.3.1.179, 2.3.1.180, 2.3.1.41
   Malonyl-acyl-carrierprotein- + Acetyl-ACP => CO2 + Acetoacetyl-ACP + ACP  (cytosol)
   Genes: (1194971_._3_._peg_._1195 or 1194971_._3_._peg_._461) and 1194971_._3_._peg_._465

8. hexanoyl-[acyl-carrier protein]:malonyl-[acyl-carrier-protein] C-acyltransferase (decarboxylating), EC 2.3.1.179, 2.3.1.180, 2.3.1.41
   H+ + Hexanoyl-ACP + Malonyl-acyl-carrierprotein- => CO2 + 3-oxooctanoyl-acp + ACP  (cytosol)
   Genes: (1194971_._3_._peg_._1195 or 1194971_._3_._peg_._461) and 1194971_._3_._peg_._465

9. Decanoyl-[acyl-carrier protein]:malonyl-[acyl-carrier-protein] C-acyltransferase (decarboxylating), EC 2.3.1.179, 2.3.1.180, 2.3.1.41
   Decanoyl-ACP + Malonyl-acyl-carrierprotein- => CO2 + 3-oxododecanoyl-acp + ACP  (cytosol)
   Genes: (1194971_._3_._peg_._1195 or 1194971_._3_._peg_._461) and 1194971_._3_._peg_._465

10. Tetradecanoyl-[acyl-carrier protein]:malonyl-[acyl-carrier-protein] C-acyltransferase (decarboxylating), EC 2.3.1.179, 2.3.1.180, 2.3.1.41
   Myristoyl-ACP + Malonyl-acyl-carrierprotein- => CO2 + 3-oxohexadecanoyl-acp + ACP  (cytosol)
   Genes: (1194971_._3_._peg_._1195 or 1194971_._3_._peg_._461) and 1194971_._3_._peg_._465

11. Octanoyl-[acyl-carrier protein]:malonyl-[acyl-carrier-protein] C-acyltransferase (decarboxylating), EC 2.3.1.179, 2.3.1.180, 2.3.1.41
   Octanoyl-ACP + Malonyl-acyl-carrierprotein- => CO2 + 3-oxodecanoyl-acp + ACP  (cytosol)
   Genes: (1194971_._3_._peg_._1195 or 1194971_._3_._peg_._461) and 1194971_._3_._peg_._465

12. Decanoyl-[acyl-carrier protein]:malonyl-CoA C-acyltransferase(decarboxylating, oxoacyl- and enoyl-reducing), EC 1.3.1.9, 2.3.1.86
   NADH + 2 H+ + (2E)-Decenoyl-[acp] => NAD + Decanoyl-ACP  (cytosol)
   Genes: 1194971_._3_._peg_._471

13. Butyryl-[acyl-carrier protein]:malonyl-CoA C-acyltransferase(decarboxylating, oxoacyl- and enoyl-reducing), EC 1.3.1.9, 2.3.1.86
   NADH + 2 H+ + But-2-enoyl-[acyl-carrier protein] => NAD + Butyryl-ACP  (cytosol)
   Genes: 1194971_._3_._peg_._471

14. rxn07579, EC 1.3.1.-, 1.3.1.9
   NADH + H+ + (2E)-Octadecenoyl-[acp] <=> NAD + Stearoyl-[acyl-carrier protein]  (cytosol)
   Genes: 1194971_._3_._peg_._471

15. Octanoyl-[acyl-carrier protein]:malonyl-CoA C-acyltransferase(decarboxylating, oxoacyl- and enoyl-reducing), EC 1.3.1.9, 2.3.1.86
   NADH + H+ + (2E)-Octenoyl-[acp] => NAD + Octanoyl-ACP  (cytosol)
   Genes: 1194971_._3_._peg_._471

16. Hexadecanoyl-[acyl-carrier protein]:malonyl-CoA C-acyltransferase(decarboxylating, oxoacyl- and enoyl-reducing), EC 1.3.1.9, 2.3.1.86
   NADH + H+ + (2E)-Hexadecenoyl-[acp] => NAD + hexadecanoyl-acp  (cytosol)
   Genes: 1194971_._3_._peg_._471

17. Tetradecanoyl-[acyl-carrier protein]:malonyl-CoA C-acyltransferase(decarboxylating, oxoacyl- and enoyl-reducing), EC 1.3.1.9, 2.3.1.86
   NADH + 2 H+ + (2E)-Tetradecenoyl-[acp] => NAD + Myristoyl-ACP  (cytosol)
   Genes: 1194971_._3_._peg_._471

18. Hexanoyl-[acyl-carrier protein]:malonyl-CoA C-acyltransferase(decarboxylating, oxoacyl- and enoyl-reducing), EC 1.3.1.9, 2.3.1.86
   NADH + H+ + (2E)-Hexenoyl-[acp] => NAD + Hexanoyl-ACP  (cytosol)
   Genes: 1194971_._3_._peg_._471